One subsystem of AGORA2 Escherichia coli TA280, a genome-scale metabolic model of Escherichia coli TA280, version 2.01: 4 reactions and 4 genes.

reaction | equation | compartment | EC | gene rule | PMID
Adenine Phosphoribosyltransferase | Adenine + 5-Phospho-alpha-D-ribose 1-diphosphate -> AMP + Diphosphate | cytosol | 2.4.2.7, 2.4.2.8 | ECNG_RS04355 | -
Guanine Phosphoribosyltransferase | Guanine + 5-Phospho-alpha-D-ribose 1-diphosphate -> GMP + Diphosphate | cytosol | 2.4.2.22, 2.4.2.7, 2.4.2.8 | ECNG_RS02155 or ECNG_RS03315 | -
Hypoxanthine Phosphoribosyltransferase (Hypoxanthine) | Hypoxanthine + 5-Phospho-alpha-D-ribose 1-diphosphate -> IMP + Diphosphate | cytosol | 2.4.2.8 | ECNG_RS02155 | -
uracil phosphoribosyltransferase | 5-Phospho-alpha-D-ribose 1-diphosphate + uracil -> Diphosphate + UMP | cytosol | 2.4.2.9 | ECNG_RS16290 and unknown gene | -

Subsystem: Nucleotide salvage pathway